AGORA2 Staphylococcus aureus A9719: Fatty acid oxidation
Organism: Staphylococcus aureus A9719
9 reactions and 8 genes.

1. acetyl-CoA C-acyltransferase (butanoyl-CoA) (r), EC 2.3.1.16
   Acetyl-CoA + Butanoyl-CoA <-> 3-Oxohexanoyl-CoA + Coenzyme A  (cytosol)
   Genes: (SAMG_RS13965 or SAMG_RS14570 or SAMG_RS09675) or (SAMG_RS09675 or SAMG_RS14570)
   MetaNetX MNXR343

2. acetyl-CoA C-acyltransferase (hexanoyl-CoA) (r), EC 2.3.1.16
   Acetyl-CoA + Hexanoyl-CoA (n-C6:0CoA) <-> 3-Oxooctanoyl-CoA + Coenzyme A  (cytosol)
   Genes: SAMG_RS09675 or SAMG_RS14570 or SAMG_RS13965
   MetaNetX MNXR344

3. acetyl-CoA C-acyltransferase (octanoyl-CoA) (r), EC 2.3.1.16
   Acetyl-CoA + Octanoyl-CoA (n-C8:0CoA) <-> 3-Oxodecanoyl-CoA + Coenzyme A  (cytosol)
   Genes: SAMG_RS13965 or SAMG_RS14570 or SAMG_RS09675
   MetaNetX MNXR345

4. acetyl-CoA C-acyltransferase (decanoyl-CoA) (r), EC 2.3.1.16
   Acetyl-CoA + Decanoyl-CoA (n-C10:0CoA) <-> 3-Oxododecanoyl-CoA + Coenzyme A  (cytosol)
   Genes: SAMG_RS14570 or SAMG_RS09675 or SAMG_RS13965
   MetaNetX MNXR346

5. acetyl-CoA C-acyltransferase (dodecanoyl-CoA) (r), EC 2.3.1.16
   Acetyl-CoA + Dodecanoyl-CoA (n-C12:0CoA) <-> 3-Oxotetradecanoyl-CoA + Coenzyme A  (cytosol)
   Genes: SAMG_RS13965 or SAMG_RS14570 or SAMG_RS09675
   MetaNetX MNXR347

6. acetyl-CoA C-acyltransferase (tetradecanoyl-CoA) (r), EC 2.3.1.16
   Acetyl-CoA + Tetradecanoyl-CoA (n-C14:0CoA) <-> 3-oxopalmitoyl-CoA(4-) + Coenzyme A  (cytosol)
   Genes: SAMG_RS13965 or SAMG_RS14570 or SAMG_RS09675
   MetaNetX MNXR348

7. Acetyl Coenzyme A Carboxylase, EC 6.4.1.2
   Acetyl-CoA + ATP + Bicarbonate -> ADP + proton + Malonyl-CoA + hydrogenphosphate  (cytosol)
   Genes: SAMG_RS08995 or SAMG_RS09000
   Rhea 11311; KEGG R00742; MetaNetX MNXR95219

8. Malonyl Coenzyme A-Acp Transacylase, EC 2.3.1.85
   acyl carrier protein + Malonyl-CoA <-> Coenzyme A + Malonyl-[acyl-carrier protein]  (cytosol)
   Genes: SAMG_RS06560
   MetaNetX MNXR35619

9. Acetyl Coenzyme A Acp Transacylase, EC 2.3.1.38
   acyl carrier protein + Acetyl-CoA <-> Acetyl-ACP + Coenzyme A  (cytosol)
   Genes: SAMG_RS17245 and SAMG_RS17250
   MetaNetX MNXR35617

Genes: SAMG_RS13965, SAMG_RS14570, SAMG_RS09675, SAMG_RS08995, SAMG_RS09000, SAMG_RS17245, SAMG_RS17250, SAMG_RS06560